Degradation of aromatic compounds - Planctomyces sp. SH-PL62
KEGG pathway plh01220
Organism: Planctomyces sp. SH-PL62 (Prokaryotes > Bacteria > Planctomycetota > Planctomyces)
Genes are placed on KEGG's reference pathway by orthology. The organism may not use every step.
Class: Pathway map

Microorganisms are known to be capable of degrading diverse chemical substances including man-made chemicals in the environment that are mostly aromatic compounds. This diagram illustrates combination patterns of reaction modules for biodegradation of aromatic compounds, consisting of three main types of ring dihydroxylation modules, followed by meta- or ortho-cleavage modules, together with an optional preprocessing module for converting methyl group to carboxyl group on the aromatic ring.

Reactions:
2-Hydroxymuconate <=> gamma-Oxalocrotonate (R03966, EC 5.3.2.6). Catalysed by 4-oxalocrotonate tautomerase: ywhB (VT85_01445).
2-Hydroxy-5-methyl-cis,cis-muconate <=> 2-Oxo-5-methyl-cis-muconate (R05389, EC 5.3.2.6). Catalysed by 4-oxalocrotonate tautomerase: ywhB.
trans-Cinnamate => cis-3-(3-Carboxyethenyl)-3,5-cyclohexadiene-1,2-diol. trans-Cinnamate + Oxygen + NADH + H+ <=> cis-3-(3-Carboxyethenyl)-3,5-cyclohexadiene-1,2-diol + NAD+ (R06783, EC 1.14.12.19). Catalysed by 3-phenylpropionate/trans-cinnamate dioxygenase ferredoxin component: nagAb (VT85_08740).
2-Oxo-2,3-dihydrofuran-5-acetate => 3-Oxoadipate. 2-Oxo-2,3-dihydrofuran-5-acetate + H2O <=> 3-Oxoadipate (R02991, EC 3.1.1.24). Catalysed by 3-oxoadipate enol-lactonase: bpoC (VT85_19900).
3,4-Dihydroxybenzoate => 3-Carboxy-cis,cis-muconate. 3,4-Dihydroxybenzoate + Oxygen <=> 3-Carboxy-cis,cis-muconate (R01631, EC 1.13.11.3). Catalysed by protocatechuate 3,4-dioxygenase, beta subunit: pcaH (VT85_11875).
Phenol => 4-Hydroxybenzoate. 4-Hydroxybenzoate <=> Phenol + CO2 (R01238, EC 4.1.1.61). Catalysed by flavin prenyltransferase: ubiX (VT85_04470).
epsilon-Caprolactone => 6-Hydroxyhexanoic acid. epsilon-Caprolactone + H2O <=> 6-Hydroxyhexanoic acid (R03751, EC 3.1.1.17). Catalysed by gluconolactonase: gnl_1 (VT85_14620), gnl_2 (VT85_19970), gnl_3 (VT85_23330).
Phenylpropanoate => cis-3-(Carboxy-ethyl)-3,5-cyclo-hexadiene-1,2-diol. Phenylpropanoate + Oxygen + NADH + H+ <=> cis-3-(Carboxy-ethyl)-3,5-cyclo-hexadiene-1,2-diol + NAD+ (R06782, EC 1.14.12.19). Catalysed by 3-phenylpropionate/trans-cinnamate dioxygenase ferredoxin component: nagAb.
